ST32113_grampos_2022gapclosed (jeremymchacon/comets_protocols): Transport, extracellular
Organism: an organism or community that the file does not name
42 reactions and 31 genes.
The model file names no subsystems; reactions are grouped by the subsystem or pathway that their identifiers have in BiGG, VMH, KEGG or MetaCyc, so a group may be only a fragment of its pathway.

- 4-Aminobutanoate [extracellular space] + H+ [extracellular space] <=> 4-Aminobutanoate [cytosol] + H+ [cytosol]. 4 aminobutyrate reversible transport in via proton symport, encoded by ST2845495730.
- Acetaldehyde [extracellular space] <=> Acetaldehyde [cytosol]. Acetaldehyde reversible transport, spontaneous (no gene).
- 2-Oxoglutarate [extracellular space] + H+ [extracellular space] <=> 2-Oxoglutarate [cytosol] + H+ [cytosol]. 2 oxoglutarate reversible transport via symport, encoded by ST2845491942.
- L-Arginine [extracellular space] + H+ [extracellular space] => L-Arginine [cytosol] + H+ [cytosol]. L arganine reversible transport via proton symport, encoded by ST2845490370.
- L-Arginine [extracellular space] <=> L-Arginine [cytosol]. ARGtiDF, encoded by ST2845493798.
- Benzoate [extracellular space] <=> Benzoate [cytosol]. Benzoate transport (diffusion), spontaneous (no gene).
- ATP [cytosol] + 2 Calcium [cytosol] + H2O [cytosol] => ADP [cytosol] + Phosphate [cytosol] + 2 Calcium [extracellular space] + H+ [extracellular space]. CAATPS, encoded by ST2845496904.
- 1,5-Diaminopentane [cytosol] + H+ [extracellular space] + L-Lysine [extracellular space] => H+ [cytosol] + L-Lysine [cytosol] + 1,5-Diaminopentane [extracellular space]. Lysine/Cadaverine antiporter, no gene assigned.
- L-Lysine [extracellular space] <=> L-Lysine [cytosol]. LYStiDF, encoded by ST2845493798.
- Choline [extracellular space] + H+ [extracellular space] <=> Choline [cytosol] + H+ [cytosol]. Choline transport via proton symport, no gene assigned.
- CO2 [extracellular space] <=> CO2 [cytosol]. CO2 transporter via diffusion, spontaneous (no gene).
- Carbon monoxide [cytosol] <=> Carbon monoxide [extracellular space]. CO transporter via diffusion, no gene assigned.
- Gamma-butyrobetaine [cytosol] + L-Carnitine [extracellular space] => L-Carnitine [cytosol] + Gamma-butyrobetaine [extracellular space]. Carnitine/butyrobetaine antiporter, no gene assigned.
- Deoxyadenosine [extracellular space] + H+ [extracellular space] => Deoxyadenosine [cytosol] + H+ [cytosol]. Deoxyadenosine transport in via proton symport, encoded by ST2845496239.
- ATP [cytosol] + H2O [cytosol] + Deoxyribose [extracellular space] => ADP [cytosol] + H+ [cytosol] + Phosphate [cytosol] + Deoxyribose [cytosol]. Deoxyribose transport via ABC system, encoded by G_ST2845491510 and ST2845492612 and ST2845495346.
- Ethanolamine [extracellular space] <=> Ethanolamine [cytosol]. Ethanolamine transport via diffusion  extracellular, no gene assigned.
- D-Glucose [extracellular space] + H+ [extracellular space] => D-Glucose [cytosol] + H+ [cytosol]. D-glucose transport in via proton symport, encoded by ST2845489911.
- D-Glyceraldehyde [extracellular space] <=> D-Glyceraldehyde [cytosol]. Glyceraldehyde facilitated diffusion, encoded by G_ST2845493480 or ST2845494800.
- Glycerol [cytosol] <=> Glycerol [extracellular space]. Glycerol transport via channel, encoded by G_ST2845493480 or ST2845494800 or ST2845496162.
- Glycine [extracellular space] + H+ [extracellular space] <=> Glycine [cytosol] + H+ [cytosol]. Glycine reversible transport via proton symport, encoded by ST2845495520.
- Guanosine [extracellular space] + H+ [extracellular space] => Guanosine [cytosol] + H+ [cytosol]. Guanosine transport in via proton symport, encoded by ST2845496239.
- Guanine [extracellular space] + H+ [extracellular space] => Guanine [cytosol] + H+ [cytosol]. Guanine reversible transport via proton symport, encoded by G_ST2845490491 or ST2845496906.
- H2O [extracellular space] <=> H2O [cytosol]. H2O transport via diffusion, encoded by G_ST2845491749 (can also be spontaneous).
- Hydrogen sulfide [extracellular space] <=> Hydrogen sulfide [cytosol]. H2St, spontaneous (no gene).
- H+ [extracellular space] + Hypoxanthine [extracellular space] => H+ [cytosol] + Hypoxanthine [cytosol]. Hypoxanthine reversible transport via proton symport, encoded by G_ST2845490491 or ST2845496906.
- H+ [extracellular space] + Potassium [extracellular space] => H+ [cytosol] + Potassium [cytosol]. Potassium reversible transport  via proton symport, encoded by ST2845496845.
- ATP [cytosol] + H2O [cytosol] + Maltopentaose [extracellular space] => ADP [cytosol] + H+ [cytosol] + Maltopentaose [cytosol] + Phosphate [cytosol]. Maltopentaose transport via ABC system, encoded by G_ST2845490021 and ST2845496076.
- ATP [cytosol] + H2O [cytosol] + Maltotetraose [extracellular space] => ADP [cytosol] + H+ [cytosol] + Maltotetraose [cytosol] + Phosphate [cytosol]. Maltotetraose transport via ABC system (EC 3.6.3), encoded by (G_ST2845490021 and ST2845496076) or (G_ST2845496075 and ST2845496076).
- Sodium [cytosol] + H+ [extracellular space] => H+ [cytosol] + Sodium [extracellular space]. Sodium proton antiporter  HNA is 11, encoded by G_ST2845491778 or ST2845492245 or ST2845497171.
- Ammonium [extracellular space] <=> Ammonium [cytosol]. Ammonia reversible transport, encoded by G_ST2845489987 (can also be spontaneous).
- NMN [extracellular space] => NMN [cytosol]. NMN permease, encoded by ST2845493820.
- Nitric oxide [extracellular space] <=> Nitric oxide [cytosol]. NO transport (diffusion), no gene assigned.
- O2 [extracellular space] <=> O2 [cytosol]. O2 transport  diffusion, spontaneous (no gene).
- Ornithine [extracellular space] <=> Ornithine [cytosol]. Ornithine transport via diffusion, encoded by ST2845493798.
- H+ [extracellular space] + Phosphate [extracellular space] <=> H+ [cytosol] + Phosphate [cytosol]. Phosphate reversible transport via symport, encoded by ST2845497280.
- H+ [extracellular space] + (R)-Pantothenate [extracellular space] <=> H+ [cytosol] + (R)-Pantothenate [cytosol]. Pantothenate reversible transport via proton symport, encoded by ST2845496337.
- H+ [extracellular space] + L-Proline [extracellular space] <=> H+ [cytosol] + L-Proline [cytosol]. L proline reversible transport via proton symport, encoded by G_ST2845495201 or ST2845495520.
- H+ [extracellular space] + Succinate [extracellular space] <=> H+ [cytosol] + Succinate [cytosol]. Succinate transport via proton symport, encoded by ST2845491640.
- Urea [extracellular space] <=> Urea [cytosol]. Urea transport via facilitate diffusion, encoded by G_ST2845493480 or ST2845494800.
- Xanthine [extracellular space] <=> Xanthine [cytosol]. Xanthine reversible transport, encoded by ST2845495311.
- H+ [extracellular space] + Xanthosine [extracellular space] <=> H+ [cytosol] + Xanthosine [cytosol]. Xanthosine transport in via proton symport, encoded by ST2845496239.
- L-Fucose [extracellular space] + H+ [extracellular space] <=> L-Fucose [cytosol] + H+ [cytosol]. L-fucose transport via proton symport, no gene assigned.

Genes: ST2845495730, ST2845491942, ST2845490370, ST2845493798, ST2845496904, ST2845496239, G_ST2845491510, ST2845492612, ST2845495346, ST2845489911, G_ST2845493480, ST2845494800, ST2845496162, ST2845495520, G_ST2845490491, ST2845496906, G_ST2845491749, ST2845496845, G_ST2845490021, ST2845496076, G_ST2845496075, G_ST2845491778, ST2845492245, ST2845497171, G_ST2845489987, ST2845493820, ST2845497280, ST2845496337, G_ST2845495201, ST2845491640, ST2845495311